One subsystem of AGORA2 Klebsiella pneumoniae subsp pneumoniae KPNIH22, a genome-scale metabolic model of Klebsiella pneumoniae subsp pneumoniae KPNIH22, version 2.01: 5 reactions and 11 genes.
Reactions are grouped by the subsystem they have in other AGORA2 strains.

1. 2,3-dihydroxybenzoate adenylate synthase, EC 2.7.7.58
   2,3-Dihydroxybenzoate + ATP + proton → (2,3-Dihydroxybenzoyl)adenylate + Diphosphate  (cytoplasm)
   Genes: KPNIH22_RS22560

2. Malonate decarboxylase, EC 4.1.1.89
   Malonate + proton → Acetate + Carbon dioxide  (cytoplasm)
   Genes: KPNIH22_RS06115 and unknown gene and (WP_002888347.1 or WP_004152239.1) and KPNIH22_RS06105 and KPNIH22_RS06100 and unknown gene and KPNIH22_RS06095

3. NADPH protein-disulfide oxidoreductase
   Nicotinamide adenine dinucleotide phosphate + Protein dithiol ⇌ proton + Nicotinamide adenine dinucleotide phosphate - reduced + Protein disulfide  (cytoplasm)
   Genes: KPNIH22_RS02785

4. triphosphoribosyl-dephospho-CoA synthase
   ATP + Dephospho-CoA + proton ⇌ Adenine + 2-(5-triphosphoribosyl)-3-dephospho-CoA  (cytoplasm)
   Genes: WP_002913827.1 or KPNIH22_RS04470

5. Peptide-methionine thioredoxin-disulfide S-oxidoreductase
   Water + Peptide-L-methionine + Oxidized thioredoxin ⇌ Peptide-L-methionine (R)-S-oxide + Reduced thioredoxin  (cytoplasm)
   Genes: KPNIH22_RS04000

Genes: KPNIH22_RS22560, KPNIH22_RS06115, WP_002888347.1, WP_004152239.1, KPNIH22_RS06105, KPNIH22_RS06100, KPNIH22_RS06095, KPNIH22_RS02785, WP_002913827.1, KPNIH22_RS04470, KPNIH22_RS04000

Subsystem: Others